Intracellular demand in Pseudomonas aeruginosa PAO1
Subsystem of pair6_20-280REF (csiro/PLUM), a genome-scale metabolic model of Pseudomonas aeruginosa PAO1. It holds 1 reaction.
The model file names no subsystems; reactions are grouped by the subsystem or pathway that their identifiers have in BiGG, VMH, KEGG or MetaCyc, so a group may be only a fragment of its pathway.

Boundary reactions, cytosol, leaves the system: L-Methionine.